Lactobacillus plantarum strain NCU116 (Tjmoutinho/Lactobacillus): genome-scale metabolic model of Lactiplantibacillus plantarum
File 1590.269.xml in the GitHub repository Tjmoutinho/Lactobacillus.

The model has 1126 reactions, 1165 metabolites and 676 genes. Metabolites by compartment: cytosol 1064, extracellular 101.
The model file names no subsystems; reactions are grouped by the subsystem or pathway that their identifiers have in BiGG, VMH, KEGG or MetaCyc, so a group may be only a fragment of its pathway.

Subsystems (reactions, genes):
- Reactions with no subsystem: 286, 247
- Transport: 109, 117
- Exchange and demand reactions: 102, 0
- Purine metabolism: 46, 44
- Pyrimidine metabolism: 43, 45
- Glycolysis / Gluconeogenesis: 22, 44
- Arginine and proline metabolism: 21, 18
- Glycine, serine and threonine metabolism: 21, 29
- Cysteine and methionine metabolism: 18, 19
- Fatty acid biosynthesis: 18, 5
- Porphyrin and chlorophyll metabolism: 17, 4
- Galactose metabolism: 16, 22
- Amino sugar and nucleotide sugar metabolism: 16, 20
- Phenylalanine, tyrosine and tryptophan biosynthesis: 16, 13
- Histidine metabolism: 15, 15
- Alanine, aspartate and glutamate metabolism: 14, 19
- Pentose phosphate pathway: 13, 20
- Pentose and glucuronate interconversions: 12, 16
- Pantothenate and CoA biosynthesis: 11, 7
- One carbon pool by folate: 11, 7
- Folate biosynthesis: 10, 8
- Starch and sucrose metabolism: 10, 16
- Glycerophospholipid metabolism: 10, 11
- Terpenoid backbone biosynthesis: 9, 12
- Pyruvate metabolism: 9, 18
- Fructose and mannose metabolism: 9, 12
- Streptomycin biosynthesis: 8, 9
- Propanoate metabolism: 8, 13
- Riboflavin metabolism: 8, 6
- Thiamine metabolism: 8, 7
- Nicotinate and nicotinamide metabolism: 8, 9
- Peptidoglycan biosynthesis: 7, 5
- Lysine biosynthesis: 7, 4
- Vitamin B6 metabolism: 7, 6
- Glyoxylate and dicarboxylate metabolism: 7, 7
- Naphthalene degradation: 7, 6
- Ubiquinone and other terpenoid-quinone biosynthesis: 7, 8
- Primary bile acid biosynthesis: 6, 5
- Anthocyanin biosynthesis: 6, 1
- Glutathione metabolism: 5, 5
- Sphingolipid metabolism: 5, 4
- beta-Alanine metabolism: 4, 4
- Atrazine degradation: 4, 3
- Geraniol degradation: 4, 2
- Steroid biosynthesis: 4, 1
- Retinol metabolism: 4, 6
- Carbon fixation in photosynthetic organisms: 4, 6
- Glycerolipid metabolism: 4, 9
- Methane metabolism: 3, 5
- Phenylalanine metabolism: 3, 4
- Phosphonate and phosphinate metabolism: 3, 3
- Taurine and hypotaurine metabolism: 3, 6
- Inositol phosphate metabolism: 3, 2
- Lysine degradation: 3, 2
- Aminobenzoate degradation: 3, 2
- Valine, leucine and isoleucine degradation: 3, 1
- superpathway of chorismate metabolism: 3, 2
- Drug metabolism - cytochrome P450: 3, 5
- Tryptophan metabolism: 3, 2
- D-Glutamine and D-glutamate metabolism: 3, 3
- Limonene and pinene degradation: 2, 1
- Ascorbate and aldarate metabolism: 2, 2
- Arachidonic acid metabolism: 2, 1
- Ether lipid metabolism: 2, 1
- Polycyclic aromatic hydrocarbon degradation: 2, 1
- Chloroalkane and chloroalkene degradation: 2, 5
- Fatty Acid Degradation: 2, 5
- D-Alanine metabolism: 2, 2
- Carotenoid biosynthesis: 2, 2
- Glycosphingolipid biosynthesis - ganglio series: 2, 2
- Benzoate degradation: 2, 2
- Zeatin biosynthesis: 2, 1
- Drug metabolism - other enzymes: 2, 2
- Tyrosine metabolism: 2, 10
- Biosynthesis of siderophore group nonribosomal peptides: 1, 1
- S-adenosyl-L-methionine cycle I: 1, 1
- superpathway of purines degradation in plants: 1, 1
- homospermidine biosynthesis: 1, 1
- (aminomethyl)phosphonate degradation: 1, 1
- Tropane, piperidine and pyridine alkaloid biosynthesis: 1, 1
- pyruvate fermentation to opines: 1, 1
- L-proline biosynthesis II (from arginine): 1, 4
- poly(ribitol phosphate) wall teichoic acid biosynthesis I (B. subtilis): 1, 1
- fructan biosynthesis: 1, 2
- glycerol degradation I: 1, 5
- citrate lyase activation: 1, 1
- Clavulanic acid biosynthesis: 1, 2
- Synthesis and degradation of ketone bodies: 1, 1
- Lipoic acid metabolism: 1, 2
- succinoglycan biosynthesis: 1, 3
- Flavone and flavonol biosynthesis: 1, 2
- Butanoate metabolism: 1, 1
- rubber biosynthesis: 1, 1
- Nitrogen metabolism: 1, 1
- sophoraflavanone G biosynthesis: 1, 1
- galactitol degradation: 1, 1
- glycerol degradation V: 1, 4
- heterolactic fermentation: 1, 2
- ATP biosynthesis: 1, 4
- Citrate cycle (TCA cycle): 1, 1
- Lipopolysaccharide biosynthesis: 1, 1
- superpathway of methylglyoxal degradation: 1, 2
- aerobic respiration I (cytochrome c): 1, 1
- dibenzothiophene desulfurization: 1, 4
- lactose degradation II: 1, 1
- Cyanoamino acid metabolism: 1, 1
- ophiobolin F biosynthesis: 1, 3
- Metabolism of xenobiotics by cytochrome P450: 1, 5
- L-methionine salvage from L-homocysteine: 1, 1
- L-lysine biosynthesis V: 1, 1
- Sesquiterpenoid and triterpenoid biosynthesis: 1, 1
- Styrene degradation: 1, 1
- C5-Branched dibasic acid metabolism: 1, 1
- sedoheptulose bisphosphate bypass: 1, 3
- pentose phosphate pathway (oxidative branch) I: 1, 1
- superpathway of pentose and pentitol degradation: 1, 1
- superpathway of ergosterol biosynthesis I: 1, 0
- L-isoleucine degradation I: 1, 0
- enterobacterial common antigen biosynthesis: 1, 0
- L-leucine degradation I: 1, 0

Biomass reaction GramPositiveBiomass auto biomass: 41.2914 ATP + 0.00793966 NAD + 0.00793966 NADP + 0.00793966 CoA + 0.00793966 FAD + 0.00793966 Pyridoxal phosphate + 0.00793966 S-Adenosyl-L-methionine + 0.261005 L-Glutamate + 0.00793966 Heme + 0.00793966 Mn2+ + 0.409331 Glycine + 0.00793966 Zn2+ + 0.267561 L-Alanine + 0.0424026 GTP + 0.323695 L-Lysine + 0.148326 L-Aspartate + 0.00793966 GSH + 0.00793966 Sulfate + 0.193398 L-Arginine + 0.0261242 CTP + 0.261005 L-Glutamine + 0.216753 L-Serine + 0.00793966 TPP + 0.00793966 Cu2+ + 0.113498 L-Methionine + 0.0282247 UTP + 0.00793966 Ca2+ + 0.0544956 L-Tryptophan + 0.176189 L-Phenylalanine + 41.257 H+ + 0.11104 L-Tyrosine + 0.056954 L-Cysteine + 0.00793966 Tetrahydrofolate + 0.00793966 Cl- + 0.34746 L-Leucine + 0.0149532 dATP + 0.00793966 Putrescine + 0.0819482 L-Histidine + 0.161028 L-Proline + 0.148326 L-Asparagine + 0.00793966 Co2+ + 0.307716 L-Valine + 0.186842 L-Threonine + 0.00793966 Calomide + 0.00793966 10-Formyltetrahydrofolate + 0.00793966 K+ + 0.00793966 Riboflavin + 0.0119217 dGTP + 0.00793966 Mg + 0.00793966 Spermidine + 0.270429 L-Isoleucine + 0.00793966 5-Methyltetrahydrofolate + 0.0119217 dCTP + 0.0149532 TTP + 0.00793966 Siroheme + 0.00180606 Bactoprenyl diphosphate + 0.00793966 Fe2+ + 0.00793966 fe3 + 0.00180606 tcam + 0.00793966 ACP + 0.00793966 2-Demethylmenaquinone 8 + 0.00793966 Menaquinone 8 + 0.00858713 phosphatidylethanolamine dioctadecanoyl + 0.00858713 Phosphatidylglycerol dioctadecanoyl + 0.00793966 Ubiquinone-8 + 0.00180606 Peptidoglycan polymer (n subunits) + 0.00180606 glycerol teichoic acid (n=45), linked, unsubstituted + 0.00180606 glycerol teichoic acid (n=45), linked, D-ala substituted + 0.00180606 glycerol teichoic acid (n=45), linked, glucose substituted + 0.00858713 Diisoheptadecanoylphosphatidylethanolamine + 0.00858713 Dianteisoheptadecanoylphosphatidylethanolamine + 0.00858713 Diisoheptadecanoylphosphatidylglycerol + 0.00858713 Dianteisoheptadecanoylphosphatidylglycerol + 0.00180606 Stearoyllipoteichoic acid (n=24), linked, unsubstituted + 0.00180606 Isoheptadecanoyllipoteichoic acid (n=24), linked, unsubstituted + 0.00180606 Anteisoheptadecanoyllipoteichoic acid (n=24), linked, unsubstituted + 0.00180606 Stearoyllipoteichoic acid (n=24), linked, glucose substituted + 0.00180606 Isoheptadecanoyllipoteichoic acid (n=24), linked, glucose substituted + 0.00180606 Anteisoheptadecanoyllipoteichoic acid (n=24), linked, glucose substituted + 0.00180606 Stearoyllipoteichoic acid (n=24), linked, N-acetyl-D-glucosamine + 0.00180606 Isoheptadecanoyllipoteichoic acid (n=24), linked, N-acetyl-D-glucosamine + 0.00180606 Anteisoheptadecanoyllipoteichoic acid (n=24), linked, N-acetyl-D-glucosamine + 0.00180606 Stearoyllipoteichoic acid (n=24), linked, D-alanine substituted + 0.00180606 Isoheptadecanoyllipoteichoic acid (n=24), linked, D-alanine substituted + 0.00180606 Anteisoheptadecanoyllipoteichoic acid (n=24), linked, D-alanine substituted + 0.00858713 Stearoylcardiolipin (B. subtilis) + 0.00858713 Isoheptadecanoylcardiolipin (B. subtilis) + 0.00858713 Anteisoheptadecanoylcardiolipin (B. subtilis) + Protein biosynthesis + DNA replication + RNA transcription => 45.354 H2O + 41.257 ADP + 41.2491 Phosphate + 0.184896 PPi + 0.00793966 Dimethylbenzimidazole + 0.00793966 Cobinamide + Biomass + 0.00793966 apo-ACP + 0.00722423 Peptidoglycan polymer (n-1 subunits)